One subsystem of GCF_002814255.1 (pascalaldo/bigg_models_data), a genome-scale metabolic model of an organism or community that the file does not name: 3 reactions and 2 genes.
The model file names no subsystems; reactions are grouped by the subsystem or pathway that their identifiers have in BiGG, VMH, KEGG or MetaCyc, so a group may be only a fragment of its pathway.

1. L-aspartate oxidase, EC 1.4.1.21
   L-Aspartate + Nicotinamide adenine dinucleotide => 2 H+ + Iminoaspartate + Nicotinamide adenine dinucleotide - reduced  (cytosol)
   Genes: CLOINNGCF_002814255_15435

2. L-aspartate oxidase, EC 1.4.1.21
   L-Aspartate + Nicotinamide adenine dinucleotide phosphate => 2 H+ + Iminoaspartate + Nicotinamide adenine dinucleotide phosphate - reduced  (cytosol)
   Genes: CLOINNGCF_002814255_15435

3. NAPRTase (rev), EC 2.4.2.11
   H+ + Nicotinate + 5-Phospho-alpha-D-ribose 1-diphosphate <=> Nicotinate D-ribonucleotide + Diphosphate  (cytosol)
   Genes: CLOINNGCF_002814255_02090

Subsystem: Nicotinate and nicotinamide metabolism